Nicotinate and nicotinamide metabolism in an organism or community that the file does not name
Subsystem of KG3 (YunliEricHsieh/IMIC), a genome-scale metabolic model of an organism or community that the file does not name. It holds 15 reactions and 14 genes.
The model file names no subsystems; reactions are grouped by the subsystem or pathway that their identifiers have in BiGG, VMH, KEGG or MetaCyc, so a group may be only a fragment of its pathway.

1. NADPH:NAD+ oxidoreductase (B-specific), EC 1.6.1.2, 1.6.1.1, 1.6.1.3
   NAD + NADPH -> NADH + NADP  (cytosol)
   Genes: gene-HLX45_01160
   Rhea 11693; KEGG R00112; MetaNetX MNXR101898

2. ATP:NAD+ 2'-phosphotransferase, EC 2.7.1.23
   ATP + NAD <-> NADP + ADP + H+  (cytosol)
   Genes: gene-HLX45_02600
   Rhea 18630, 18632; KEGG R00104; MetaNetX MNXR101882

3. Nicotinamide ribonucleotide phosphohydrolase, EC 3.1.3.5
   H2O + Nicotinamide ribonucleotide -> Phosphate + N-Ribosylnicotinamide  (cytosol)
   Genes: gene-HLX45_14640 and gene-HLX45_06600
   Rhea 30818, 30816; KEGG R02323; MetaNetX MNXR101970

4. N-Ribosylnicotinamide:orthophosphate ribosyltransferase, EC 2.4.2.1
   Phosphate + N-Ribosylnicotinamide <-> H+ + Nicotinamide + Ribose 1-phosphate  (cytosol)
   Genes: (gene-HLX45_01925 and gene-HLX45_12130) or (gene-HLX45_12130 and gene-HLX45_12665)
   KEGG R02294; MetaNetX MNXR103048

5. Nicotinate D-ribonucleoside:orthophosphate ribosyltransferase, EC 2.4.2.1
   Phosphate + Nicotinate D-ribonucleoside <-> H+ + Niacin + Ribose 1-phosphate  (cytosol)
   Genes: gene-HLX45_12130 and gene-HLX45_12665
   KEGG R02295; MetaNetX MNXR102011

6. nicotinic acid mononucleotide pyrophosphorylase, EC 6.3.4.21, 2.4.2.11
   H2O + ATP + PRPP + Niacin -> ADP + Phosphate + PPi + H+ + Nicotinate ribonucleotide  (cytosol)
   Genes: gene-HLX45_00260
   Rhea 13395, 36164; KEGG R01724

7. Nicotinate D-ribonucleotide phosphohydrolase, EC 3.1.3.5
   H2O + Nicotinate ribonucleotide -> Phosphate + Nicotinate D-ribonucleoside  (cytosol)
   Genes: gene-HLX45_14640 and gene-HLX45_06600
   Rhea 30938; KEGG R03346; MetaNetX MNXR102027

8. Nicotinamide-D-ribonucleotide amidohydrolase, EC 3.5.1.42
   H2O + Nicotinamide ribonucleotide <-> NH3 + Nicotinate ribonucleotide  (cytosol)
   Genes: gene-HLX45_05175
   Rhea 12403, 12401; KEGG R02322; MetaNetX MNXR101969

9. ATP:nicotinamide-nucleotide adenylyltransferase, EC 2.7.7.1, 2.7.7.18
   ATP + Nicotinate ribonucleotide <-> PPi + Deamido-NAD  (cytosol)
   Genes: gene-HLX45_09215
   Rhea 22861, 22863; KEGG R03005; MetaNetX MNXR101978

10. deamido-NAD+:ammonia ligase (AMP-forming), EC 6.3.1.5, 6.3.5.1
   ATP + NH3 + Deamido-NAD -> NAD + PPi + AMP + 2 H+  (cytosol)
   Genes: gene-HLX45_04335
   Rhea 21189, 21191; KEGG R00189; MetaNetX MNXR101897

11. Nicotinate D-ribonucleotide:diphosphate phosphoribosyltransferase, EC 2.4.2.11
   PPi + Nicotinate ribonucleotide <-> PRPP + Niacin  (cytosol)
   Genes: gene-HLX45_00260
   Rhea 13396, 36166; KEGG R01724; MetaNetX MNXR101910, MNXR101909

12. Nicotinate-nucleotide:pyrophosphate phosphoribosyltransferase (carboxylating), EC 2.4.2.19
   H+ + PRPP + Quinolinate -> CO2 + PPi + Nicotinate ribonucleotide  (cytosol)
   Genes: gene-HLX45_09890
   Rhea 12735, 12736; KEGG R03348; MetaNetX MNXR101980

13. ATP:nicotinamide-nucleotide adenylyltransferase, EC 2.7.7.1, 2.7.7.18
   ATP + Nicotinamide ribonucleotide -> NAD + PPi  (cytosol)
   Genes: gene-HLX45_09215
   Rhea 21361, 21363; KEGG R00137; MetaNetX MNXR95841

14. L-aspartate:oxygen oxidoreductase, EC 1.4.3.16
   O2 + L-Aspartate -> H2O2 + H+ + Iminoaspartate  (cytosol)
   Genes: gene-HLX45_09885
   Rhea 25879, 25877; KEGG R00481; MetaNetX MNXR96094

15. glycerone phosphate:iminosuccinate alkyltransferase (cyclizing), EC 2.5.1.72
   Glycerone-phosphate + Iminoaspartate -> 2 H2O + Phosphate + Quinolinate  (cytosol)
   Genes: gene-HLX45_09895
   Rhea 25889, 25891; KEGG R04292; MetaNetX MNXR103400